GCF_902652195.1 (pascalaldo/bigg_models_data): Membrane Lipid Metabolism
Organism: an organism or community that the file does not name
8 reactions and 11 genes.
The model file names no subsystems; reactions are grouped by the subsystem or pathway that their identifiers have in BiGG, VMH, KEGG or MetaCyc, so a group may be only a fragment of its pathway.

1. 3-hydroxyacyl-CoA dehydrogenase (acetoacetyl-CoA), EC 1.1.1.35
   (S)-3-Hydroxybutanoyl-CoA + NAD+ -> Acetoacetyl-CoA + H+ + NADH  (cytosol)
   Genes: CLOINNGCF_902652195_19990

2. Acetyl-CoA C-acetyltransferase, EC 2.3.1.9
   2 Acetyl-CoA <-> Acetoacetyl-CoA + CoA  (cytosol)
   Genes: CLOINNGCF_902652195_20010 or CLOINNGCF_902652195_20015

3. 3-ketoacyl-CoA thiolase
   3-Oxohexadecanoyl-CoA + CoA -> Acetyl-CoA + Tetradecanoyl-CoA (n-C14:0CoA)  (cytosol)

4. Acetyl-CoA C-acyltransferase (tetradecanoyl-CoA) (r), EC 2.3.1.155, 2.3.1.16, 2.3.1.9
   Acetyl-CoA + Tetradecanoyl-CoA (n-C14:0CoA) <-> 3-Oxohexadecanoyl-CoA + CoA  (cytosol)

5. Acetyl-CoA carboxylase, EC 6.4.1.2
   Acetyl-CoA + ATP + Bicarbonate -> ADP + H+ + Malonyl CoA + Phosphate  (cytosol)
   Genes: CLOINNGCF_902652195_05560 or CLOINNGCF_902652195_05565 or (CLOINNGCF_902652195_05560 and CLOINNGCF_902652195_05575) or (CLOINNGCF_902652195_05565 and CLOINNGCF_902652195_05575) or (CLOINNGCF_902652195_05570 and CLOINNGCF_902652195_05575) or (CLOINNGCF_902652195_05560 and CLOINNGCF_902652195_05565 and CLOINNGCF_902652195_05570) or (CLOINNGCF_902652195_05560 and CLOINNGCF_902652195_05565 and CLOINNGCF_902652195_05570 and CLOINNGCF_902652195_05575) or (CLOINNGCF_902652195_05560 and CLOINNGCF_902652195_05565 and CLOINNGCF_902652195_05570 and CLOINNGCF_902652195_09165) or (CLOINNGCF_902652195_05565 and CLOINNGCF_902652195_05570 and CLOINNGCF_902652195_05575 and CLOINNGCF_902652195_09165)

6. Acyl-CoA dehydrogenase (tetradecanoyl-CoA), EC 1.3.3.6, 1.3.8.7, 1.3.8.8, 1.3.8.9, 1.3.99.-, 1.3.99.3
   FAD + Tetradecanoyl-CoA (n-C14:0CoA) <-> FADH2 + Trans-Tetradec-2-enoyl-CoA  (cytosol)

7. Acyl-CoA dehydrogenase (butanoyl-CoA), EC 1.3.3.6, 1.3.8.1, 1.3.8.7, 1.3.99.-, 1.3.99.3
   Butanoyl-CoA + FAD -> Crotonoyl-CoA + FADH2  (cytosol)

8. Acyl-CoA dehydrogenase (butanoyl-CoA)
   Crotonoyl-CoA + FADH2 -> Butanoyl-CoA + FAD  (cytosol)
   Genes: CLOINNGCF_902652195_19995 or CLOINNGCF_902652195_20000 or CLOINNGCF_902652195_20005